AGORA2 Streptococcus macedonicus 679: Butanoate metabolism
Organism: Streptococcus macedonicus 679
3 reactions and 6 genes.

1. acetolactate decarboxylase (ACLDC), EC 4.1.1.5
   (S)-2-Acetolactate + H+ → (R)-Acetoin + CO2  (cytosol)
   Genes: SMA679_RS03900
   MetaNetX MNXR79588

2. acetoin dehydrogenase complex (ACTNDH), EC 2.3.1.190
   (R)-Acetoin + CoA + NAD+ ⇌ Acetaldehyde + Acetyl-CoA + H+ + NADH  (cytosol)
   Genes: SMA679_RS04020 and SMA679_RS04015 and SMA679_RS04030 and SMA679_RS04025
   MetaNetX MNXR9077

3. succinate-semialdehyde dehydrogenase (NAD), reversible (SSALxr), EC 1.2.1.16, 1.2.1.24
   H2O + NAD+ + Succinic semialdehyde ⇌ 2 H+ + NADH + Succinate  (cytosol)
   Genes: SMA679_RS04180
   MetaNetX MNXR4909